Pyrimidine catabolism in Staphylococcus aureus LVP5
Subsystem of AGORA2 Staphylococcus aureus LVP5, a genome-scale metabolic model of Staphylococcus aureus LVP5, version 2.01. It holds 10 reactions and 4 genes.

- dCMP + Water + proton <=> dUMP + Ammonium in the cytosol. DCMP Deaminase (EC 3.5.4.12), encoded by G350_RS0102425. Rhea 22927; KEGG R01663; MetaNetX MNXR97185.
- dUMP + Water => Deoxyuridine + hydrogenphosphate in the cytosol. 5-Nucleotidase (dUMP) (EC 3.1.3.5, 3.1.3.89), encoded by G350_RS0111645. Rhea 29358; KEGG R02102; MetaNetX MNXR102028.
- Water + UMP => hydrogenphosphate + Uridine in the cytosol. 5-Nucleotidase (UMP) (EC 3.1.3.5), encoded by G350_RS0111645. Rhea 29362; KEGG R00963; MetaNetX MNXR102032.
- hydrogenphosphate + Uridine <=> alpha-D-Ribose 1-phosphate + uracil in the cytosol. Pyrimidine-Nucleoside Phosphorylase (Uracil) (EC 2.4.2.2, 2.4.2.3), encoded by G350_RS0112910. Rhea 24391; KEGG R01876; MetaNetX MNXR103377.
- cytosine + alpha-D-Ribose 1-phosphate <=> Cytidine + hydrogenphosphate in the cytosol. pyrimidine nucleoside phosphorylase cytosine (EC 2.4.2.2), encoded by G350_RS0112910. MetaNetX MNXR4547.
- Cytidine + Water + proton => Ammonium + Uridine in the cytosol. Cytidine Deaminase (EC 3.5.4.5), encoded by G350_RS0102320. Rhea 16072; KEGG R01878; MetaNetX MNXR97039.
- dCMP + Water => Deoxycytidine + hydrogenphosphate in the cytosol. 5-Nucleotidase (dCMP) (EC 3.1.3.5, 3.1.3.89), encoded by G350_RS0111645. Rhea 29366; KEGG R01664; MetaNetX MNXR102033.
- Deoxycytidine + Water + proton => Deoxyuridine + Ammonium in the cytosol. Deoxycytidine Deaminase (EC 3.5.4.5), encoded by G350_RS0102320. Rhea 13436; KEGG R02485; MetaNetX MNXR97207.
- CMP + Water => Cytidine + hydrogenphosphate in the cytosol. 5-Nucleotidase (CMP) (EC 3.1.3.5, 3.1.3.91), encoded by G350_RS0111645. Rhea 29370; KEGG R00511; MetaNetX MNXR102034.
- dTMP + Water => hydrogenphosphate + Thymidine in the cytosol. 5-Nucleotidase (dTMP) (EC 3.1.3.35, 3.1.3.5, 3.1.3.89), encoded by G350_RS0111645. Rhea 11083; KEGG R01569; MetaNetX MNXR102035.

Genes: G350_RS0102320, G350_RS0102425, G350_RS0111645, G350_RS0112910